Acyl-protein thioesterase 2 (gene LYPLA2, UniProt O95372, HMDBP00066, locus 1p36.11); also called APT-2, LPL-II, LysoPLA II, Lysophospholipase II (part 8 of 9)

Organism: Homo sapiens

Associated metabolites
PC(22:6(4Z,7Z,10Z,13Z,16Z,19Z)/20:4(6E,8Z,11Z,13E)-2OH(5S,15S)); PC(22:6(4Z,7Z,10Z,13Z,16Z,19Z)/20:4(6E,8Z,11Z,14Z)+=O(5)); PC(22:6(4Z,7Z,10Z,13Z,16Z,19Z)/20:4(6E,8Z,11Z,14Z)-OH(5S)); PC(22:6(4Z,7Z,10Z,13Z,16Z,19Z)/20:4(6Z,8E,10E,14Z)-2OH(5S,12R)); PC(22:6(4Z,7Z,10Z,13Z,16Z,19Z)/20:4(7E,9E,11Z,13E)-3OH(5S,6R,15S)); PC(22:6(4Z,7Z,10Z,13Z,16Z,19Z)/20:4(8Z,11Z,14Z,17Z)-2OH(5S,6R)); PC(22:6(4Z,7Z,10Z,13Z,16Z,19Z)/20:5(5Z,8Z,10E,14Z,17Z)-OH(12)); PC(22:6(4Z,7Z,10Z,13Z,16Z,19Z)/20:5(5Z,8Z,11Z,14Z,16E)-OH(18)); PC(22:6(4Z,7Z,10Z,13Z,16Z,19Z)/20:5(5Z,8Z,11Z,14Z,16E)-OH(18R)); PC(22:6(4Z,7Z,10Z,13Z,16Z,19Z)/20:5(6E,8Z,11Z,14Z,17Z)-OH(5)); PC(22:6(4Z,7Z,10Z,13Z,16Z,19Z)/20:5(7Z,9Z,11E,13E,17Z)-3OH(5,6,15)); PC(22:6(4Z,7Z,10Z,13Z,16Z,19Z)/22:5(4Z,7Z,10Z,13Z,19Z)-O(16,17)); PC(22:6(4Z,7Z,10Z,13Z,16Z,19Z)/22:6(4Z,7Z,10Z,12E,16Z,19Z)-OH(14)); PC(22:6(4Z,7Z,10Z,13Z,16Z,19Z)/22:6(4Z,7Z,10Z,13E,15E,19Z)-OH(17)); PC(22:6(4Z,7Z,10Z,13Z,16Z,19Z)/22:6(4Z,7Z,11E,13Z,15E,19Z)-2OH(10S,17)); PC(22:6(4Z,7Z,10Z,13Z,16Z,19Z)/22:6(4Z,8Z,10Z,13Z,16Z,19Z)-OH(7)); PC(22:6(4Z,7Z,10Z,13Z,16Z,19Z)/22:6(5Z,7Z,10Z,13Z,16Z,19Z)-OH(4)); PC(22:6(4Z,7Z,10Z,13Z,16Z,19Z)/22:6(5Z,8E,10Z,13Z,15E,19Z)-2OH(7S, 17S)); PC(22:6(4Z,7Z,10Z,13Z,16Z,19Z)/5-iso PGF2VI); PC(22:6(4Z,7Z,10Z,13Z,16Z,19Z)/6 keto-PGF1alpha); PC(22:6(4Z,7Z,10Z,13Z,16Z,19Z)/LTE4); PC(22:6(4Z,7Z,10Z,13Z,16Z,19Z)/PGD1); PC(22:6(4Z,7Z,10Z,13Z,16Z,19Z)/PGD2); PC(22:6(4Z,7Z,10Z,13Z,16Z,19Z)/PGE1); PC(22:6(4Z,7Z,10Z,13Z,16Z,19Z)/PGE2); PC(22:6(4Z,7Z,10Z,13Z,16Z,19Z)/PGF1alpha); PC(22:6(4Z,7Z,10Z,13Z,16Z,19Z)/PGF2alpha); PC(22:6(4Z,7Z,10Z,13Z,16Z,19Z)/PGJ2); PC(22:6(4Z,7Z,10Z,13Z,16Z,19Z)/TXB2); PC(22:6(4Z,7Z,11E,13Z,15E,19Z)-2OH(10S,17)/14:0); PC(22:6(4Z,7Z,11E,13Z,15E,19Z)-2OH(10S,17)/14:1(9Z)); PC(22:6(4Z,7Z,11E,13Z,15E,19Z)-2OH(10S,17)/15:0); PC(22:6(4Z,7Z,11E,13Z,15E,19Z)-2OH(10S,17)/16:0); PC(22:6(4Z,7Z,11E,13Z,15E,19Z)-2OH(10S,17)/16:1(9Z)); PC(22:6(4Z,7Z,11E,13Z,15E,19Z)-2OH(10S,17)/17:0); PC(22:6(4Z,7Z,11E,13Z,15E,19Z)-2OH(10S,17)/18:0); PC(22:6(4Z,7Z,11E,13Z,15E,19Z)-2OH(10S,17)/18:1(11Z)); PC(22:6(4Z,7Z,11E,13Z,15E,19Z)-2OH(10S,17)/18:1(9Z)); PC(22:6(4Z,7Z,11E,13Z,15E,19Z)-2OH(10S,17)/18:2(9Z,12Z)); PC(22:6(4Z,7Z,11E,13Z,15E,19Z)-2OH(10S,17)/18:3(6Z,9Z,12Z)); PC(22:6(4Z,7Z,11E,13Z,15E,19Z)-2OH(10S,17)/18:3(9Z,12Z,15Z)); PC(22:6(4Z,7Z,11E,13Z,15E,19Z)-2OH(10S,17)/18:4(6Z,9Z,12Z,15Z)); PC(22:6(4Z,7Z,11E,13Z,15E,19Z)-2OH(10S,17)/20:0); PC(22:6(4Z,7Z,11E,13Z,15E,19Z)-2OH(10S,17)/20:1(11Z)); PC(22:6(4Z,7Z,11E,13Z,15E,19Z)-2OH(10S,17)/20:2(11Z,14Z)); PC(22:6(4Z,7Z,11E,13Z,15E,19Z)-2OH(10S,17)/20:3(5Z,8Z,11Z)); PC(22:6(4Z,7Z,11E,13Z,15E,19Z)-2OH(10S,17)/20:3(8Z,11Z,14Z)); PC(22:6(4Z,7Z,11E,13Z,15E,19Z)-2OH(10S,17)/20:4(5Z,8Z,11Z,14Z)); PC(22:6(4Z,7Z,11E,13Z,15E,19Z)-2OH(10S,17)/20:4(8Z,11Z,14Z,17Z)); PC(22:6(4Z,7Z,11E,13Z,15E,19Z)-2OH(10S,17)/20:5(5Z,8Z,11Z,14Z,17Z)); PC(22:6(4Z,7Z,11E,13Z,15E,19Z)-2OH(10S,17)/22:0); PC(22:6(4Z,7Z,11E,13Z,15E,19Z)-2OH(10S,17)/22:1(13Z)); PC(22:6(4Z,7Z,11E,13Z,15E,19Z)-2OH(10S,17)/22:2(13Z,16Z)); PC(22:6(4Z,7Z,11E,13Z,15E,19Z)-2OH(10S,17)/22:3(10Z,13Z,16Z)); PC(22:6(4Z,7Z,11E,13Z,15E,19Z)-2OH(10S,17)/22:4(7Z,10Z,13Z,16Z)); PC(22:6(4Z,7Z,11E,13Z,15E,19Z)-2OH(10S,17)/22:5(4Z,7Z,10Z,13Z,16Z)); PC(22:6(4Z,7Z,11E,13Z,15E,19Z)-2OH(10S,17)/22:5(7Z,10Z,13Z,16Z,19Z)); PC(22:6(4Z,7Z,11E,13Z,15E,19Z)-2OH(10S,17)/22:6(4Z,7Z,10Z,13Z,16Z,19Z)); PC(22:6(4Z,7Z,11E,13Z,15E,19Z)-2OH(10S,17)/24:0); PC(22:6(4Z,7Z,11E,13Z,15E,19Z)-2OH(10S,17)/24:1(15Z)); PC(22:6(4Z,7Z,11E,13Z,15E,19Z)-2OH(10S,17)/2:0); PC(22:6(4Z,7Z,11E,13Z,15E,19Z)-2OH(10S,17)/DiMe(11,3)); PC(22:6(4Z,7Z,11E,13Z,15E,19Z)-2OH(10S,17)/DiMe(11,5)); PC(22:6(4Z,7Z,11E,13Z,15E,19Z)-2OH(10S,17)/DiMe(13,5)); PC(22:6(4Z,7Z,11E,13Z,15E,19Z)-2OH(10S,17)/DiMe(9,3)); PC(22:6(4Z,7Z,11E,13Z,15E,19Z)-2OH(10S,17)/DiMe(9,5)); PC(22:6(4Z,7Z,11E,13Z,15E,19Z)-2OH(10S,17)/P-16:0); PC(22:6(4Z,7Z,11E,13Z,15E,19Z)-2OH(10S,17)/P-18:0); PC(22:6(4Z,7Z,11E,13Z,15E,19Z)-2OH(10S,17)/P-18:1(11Z)); PC(22:6(4Z,7Z,11E,13Z,15E,19Z)-2OH(10S,17)/P-18:1(9Z)); PC(22:6(4Z,8Z,10Z,13Z,16Z,19Z)-OH(7)/14:0); PC(22:6(4Z,8Z,10Z,13Z,16Z,19Z)-OH(7)/14:1(9Z)); PC(22:6(4Z,8Z,10Z,13Z,16Z,19Z)-OH(7)/15:0); PC(22:6(4Z,8Z,10Z,13Z,16Z,19Z)-OH(7)/16:0); PC(22:6(4Z,8Z,10Z,13Z,16Z,19Z)-OH(7)/16:1(9Z)); PC(22:6(4Z,8Z,10Z,13Z,16Z,19Z)-OH(7)/17:0); PC(22:6(4Z,8Z,10Z,13Z,16Z,19Z)-OH(7)/18:0); PC(22:6(4Z,8Z,10Z,13Z,16Z,19Z)-OH(7)/18:1(11Z)); PC(22:6(4Z,8Z,10Z,13Z,16Z,19Z)-OH(7)/18:1(9Z)); PC(22:6(4Z,8Z,10Z,13Z,16Z,19Z)-OH(7)/18:2(9Z,12Z)); PC(22:6(4Z,8Z,10Z,13Z,16Z,19Z)-OH(7)/18:3(6Z,9Z,12Z)); PC(22:6(4Z,8Z,10Z,13Z,16Z,19Z)-OH(7)/18:3(9Z,12Z,15Z)); PC(22:6(4Z,8Z,10Z,13Z,16Z,19Z)-OH(7)/18:4(6Z,9Z,12Z,15Z)); PC(22:6(4Z,8Z,10Z,13Z,16Z,19Z)-OH(7)/20:0); PC(22:6(4Z,8Z,10Z,13Z,16Z,19Z)-OH(7)/20:1(11Z)); PC(22:6(4Z,8Z,10Z,13Z,16Z,19Z)-OH(7)/20:2(11Z,14Z)); PC(22:6(4Z,8Z,10Z,13Z,16Z,19Z)-OH(7)/20:3(5Z,8Z,11Z)); PC(22:6(4Z,8Z,10Z,13Z,16Z,19Z)-OH(7)/20:3(8Z,11Z,14Z)); PC(22:6(4Z,8Z,10Z,13Z,16Z,19Z)-OH(7)/20:4(5Z,8Z,11Z,14Z)); PC(22:6(4Z,8Z,10Z,13Z,16Z,19Z)-OH(7)/20:4(8Z,11Z,14Z,17Z)); PC(22:6(4Z,8Z,10Z,13Z,16Z,19Z)-OH(7)/20:5(5Z,8Z,11Z,14Z,17Z)); PC(22:6(4Z,8Z,10Z,13Z,16Z,19Z)-OH(7)/22:0); PC(22:6(4Z,8Z,10Z,13Z,16Z,19Z)-OH(7)/22:1(13Z)); PC(22:6(4Z,8Z,10Z,13Z,16Z,19Z)-OH(7)/22:2(13Z,16Z)); PC(22:6(4Z,8Z,10Z,13Z,16Z,19Z)-OH(7)/22:3(10Z,13Z,16Z)); PC(22:6(4Z,8Z,10Z,13Z,16Z,19Z)-OH(7)/22:4(7Z,10Z,13Z,16Z)); PC(22:6(4Z,8Z,10Z,13Z,16Z,19Z)-OH(7)/22:5(4Z,7Z,10Z,13Z,16Z)); PC(22:6(4Z,8Z,10Z,13Z,16Z,19Z)-OH(7)/22:5(7Z,10Z,13Z,16Z,19Z)); PC(22:6(4Z,8Z,10Z,13Z,16Z,19Z)-OH(7)/22:6(4Z,7Z,10Z,13Z,16Z,19Z)); PC(22:6(4Z,8Z,10Z,13Z,16Z,19Z)-OH(7)/24:0); PC(22:6(4Z,8Z,10Z,13Z,16Z,19Z)-OH(7)/24:1(15Z)); PC(22:6(4Z,8Z,10Z,13Z,16Z,19Z)-OH(7)/2:0); PC(22:6(4Z,8Z,10Z,13Z,16Z,19Z)-OH(7)/DiMe(11,3)); PC(22:6(4Z,8Z,10Z,13Z,16Z,19Z)-OH(7)/DiMe(11,5)); PC(22:6(4Z,8Z,10Z,13Z,16Z,19Z)-OH(7)/DiMe(13,5)); PC(22:6(4Z,8Z,10Z,13Z,16Z,19Z)-OH(7)/DiMe(9,3)); PC(22:6(4Z,8Z,10Z,13Z,16Z,19Z)-OH(7)/DiMe(9,5)); PC(22:6(4Z,8Z,10Z,13Z,16Z,19Z)-OH(7)/P-16:0); PC(22:6(4Z,8Z,10Z,13Z,16Z,19Z)-OH(7)/P-18:0); PC(22:6(4Z,8Z,10Z,13Z,16Z,19Z)-OH(7)/P-18:1(11Z)); PC(22:6(4Z,8Z,10Z,13Z,16Z,19Z)-OH(7)/P-18:1(9Z)); PC(22:6(5Z,7Z,10Z,13Z,16Z,19Z)-OH(4)/14:0); PC(22:6(5Z,7Z,10Z,13Z,16Z,19Z)-OH(4)/14:1(9Z)); PC(22:6(5Z,7Z,10Z,13Z,16Z,19Z)-OH(4)/15:0); PC(22:6(5Z,7Z,10Z,13Z,16Z,19Z)-OH(4)/16:0); PC(22:6(5Z,7Z,10Z,13Z,16Z,19Z)-OH(4)/16:1(9Z)); PC(22:6(5Z,7Z,10Z,13Z,16Z,19Z)-OH(4)/17:0); PC(22:6(5Z,7Z,10Z,13Z,16Z,19Z)-OH(4)/18:0); PC(22:6(5Z,7Z,10Z,13Z,16Z,19Z)-OH(4)/18:1(11Z)); PC(22:6(5Z,7Z,10Z,13Z,16Z,19Z)-OH(4)/18:1(9Z)); PC(22:6(5Z,7Z,10Z,13Z,16Z,19Z)-OH(4)/18:2(9Z,12Z)); PC(22:6(5Z,7Z,10Z,13Z,16Z,19Z)-OH(4)/18:3(6Z,9Z,12Z)); PC(22:6(5Z,7Z,10Z,13Z,16Z,19Z)-OH(4)/18:3(9Z,12Z,15Z)); PC(22:6(5Z,7Z,10Z,13Z,16Z,19Z)-OH(4)/18:4(6Z,9Z,12Z,15Z)); PC(22:6(5Z,7Z,10Z,13Z,16Z,19Z)-OH(4)/20:0); PC(22:6(5Z,7Z,10Z,13Z,16Z,19Z)-OH(4)/20:1(11Z)); PC(22:6(5Z,7Z,10Z,13Z,16Z,19Z)-OH(4)/20:2(11Z,14Z)); PC(22:6(5Z,7Z,10Z,13Z,16Z,19Z)-OH(4)/20:3(5Z,8Z,11Z)); PC(22:6(5Z,7Z,10Z,13Z,16Z,19Z)-OH(4)/20:3(8Z,11Z,14Z)); PC(22:6(5Z,7Z,10Z,13Z,16Z,19Z)-OH(4)/20:4(5Z,8Z,11Z,14Z)); PC(22:6(5Z,7Z,10Z,13Z,16Z,19Z)-OH(4)/20:4(8Z,11Z,14Z,17Z)); PC(22:6(5Z,7Z,10Z,13Z,16Z,19Z)-OH(4)/20:5(5Z,8Z,11Z,14Z,17Z)); PC(22:6(5Z,7Z,10Z,13Z,16Z,19Z)-OH(4)/22:0); PC(22:6(5Z,7Z,10Z,13Z,16Z,19Z)-OH(4)/22:1(13Z)); PC(22:6(5Z,7Z,10Z,13Z,16Z,19Z)-OH(4)/22:2(13Z,16Z)); PC(22:6(5Z,7Z,10Z,13Z,16Z,19Z)-OH(4)/22:3(10Z,13Z,16Z)); PC(22:6(5Z,7Z,10Z,13Z,16Z,19Z)-OH(4)/22:4(7Z,10Z,13Z,16Z)); PC(22:6(5Z,7Z,10Z,13Z,16Z,19Z)-OH(4)/22:5(4Z,7Z,10Z,13Z,16Z)); PC(22:6(5Z,7Z,10Z,13Z,16Z,19Z)-OH(4)/22:5(7Z,10Z,13Z,16Z,19Z)); PC(22:6(5Z,7Z,10Z,13Z,16Z,19Z)-OH(4)/22:6(4Z,7Z,10Z,13Z,16Z,19Z)); PC(22:6(5Z,7Z,10Z,13Z,16Z,19Z)-OH(4)/24:0); PC(22:6(5Z,7Z,10Z,13Z,16Z,19Z)-OH(4)/24:1(15Z)); PC(22:6(5Z,7Z,10Z,13Z,16Z,19Z)-OH(4)/2:0); PC(22:6(5Z,7Z,10Z,13Z,16Z,19Z)-OH(4)/DiMe(11,3)); PC(22:6(5Z,7Z,10Z,13Z,16Z,19Z)-OH(4)/DiMe(11,5)); PC(22:6(5Z,7Z,10Z,13Z,16Z,19Z)-OH(4)/DiMe(13,5)); PC(22:6(5Z,7Z,10Z,13Z,16Z,19Z)-OH(4)/DiMe(9,3)); PC(22:6(5Z,7Z,10Z,13Z,16Z,19Z)-OH(4)/DiMe(9,5)); PC(22:6(5Z,7Z,10Z,13Z,16Z,19Z)-OH(4)/P-16:0); PC(22:6(5Z,7Z,10Z,13Z,16Z,19Z)-OH(4)/P-18:0); PC(22:6(5Z,7Z,10Z,13Z,16Z,19Z)-OH(4)/P-18:1(11Z)); PC(22:6(5Z,7Z,10Z,13Z,16Z,19Z)-OH(4)/P-18:1(9Z)); PC(22:6(5Z,8E,10Z,13Z,15E,19Z)-2OH(7S, 17S)/14:0); PC(22:6(5Z,8E,10Z,13Z,15E,19Z)-2OH(7S, 17S)/14:1(9Z)); PC(22:6(5Z,8E,10Z,13Z,15E,19Z)-2OH(7S, 17S)/15:0); PC(22:6(5Z,8E,10Z,13Z,15E,19Z)-2OH(7S, 17S)/16:0); PC(22:6(5Z,8E,10Z,13Z,15E,19Z)-2OH(7S, 17S)/16:1(9Z)); PC(22:6(5Z,8E,10Z,13Z,15E,19Z)-2OH(7S, 17S)/17:0); PC(22:6(5Z,8E,10Z,13Z,15E,19Z)-2OH(7S, 17S)/18:0); PC(22:6(5Z,8E,10Z,13Z,15E,19Z)-2OH(7S, 17S)/18:1(11Z)); PC(22:6(5Z,8E,10Z,13Z,15E,19Z)-2OH(7S, 17S)/18:1(9Z)); PC(22:6(5Z,8E,10Z,13Z,15E,19Z)-2OH(7S, 17S)/18:2(9Z,12Z)); PC(22:6(5Z,8E,10Z,13Z,15E,19Z)-2OH(7S, 17S)/18:3(6Z,9Z,12Z)); PC(22:6(5Z,8E,10Z,13Z,15E,19Z)-2OH(7S, 17S)/18:3(9Z,12Z,15Z)); PC(22:6(5Z,8E,10Z,13Z,15E,19Z)-2OH(7S, 17S)/18:4(6Z,9Z,12Z,15Z)); PC(22:6(5Z,8E,10Z,13Z,15E,19Z)-2OH(7S, 17S)/20:0); PC(22:6(5Z,8E,10Z,13Z,15E,19Z)-2OH(7S, 17S)/20:1(11Z)); PC(22:6(5Z,8E,10Z,13Z,15E,19Z)-2OH(7S, 17S)/20:2(11Z,14Z)); PC(22:6(5Z,8E,10Z,13Z,15E,19Z)-2OH(7S, 17S)/20:3(5Z,8Z,11Z)); PC(22:6(5Z,8E,10Z,13Z,15E,19Z)-2OH(7S, 17S)/20:3(8Z,11Z,14Z)); PC(22:6(5Z,8E,10Z,13Z,15E,19Z)-2OH(7S, 17S)/20:4(5Z,8Z,11Z,14Z)); PC(22:6(5Z,8E,10Z,13Z,15E,19Z)-2OH(7S, 17S)/20:4(8Z,11Z,14Z,17Z)); PC(22:6(5Z,8E,10Z,13Z,15E,19Z)-2OH(7S, 17S)/20:5(5Z,8Z,11Z,14Z,17Z)); PC(22:6(5Z,8E,10Z,13Z,15E,19Z)-2OH(7S, 17S)/22:0); PC(22:6(5Z,8E,10Z,13Z,15E,19Z)-2OH(7S, 17S)/22:1(13Z)); PC(22:6(5Z,8E,10Z,13Z,15E,19Z)-2OH(7S, 17S)/22:2(13Z,16Z)); PC(22:6(5Z,8E,10Z,13Z,15E,19Z)-2OH(7S, 17S)/22:3(10Z,13Z,16Z)); PC(22:6(5Z,8E,10Z,13Z,15E,19Z)-2OH(7S, 17S)/22:4(7Z,10Z,13Z,16Z)); PC(22:6(5Z,8E,10Z,13Z,15E,19Z)-2OH(7S, 17S)/22:5(4Z,7Z,10Z,13Z,16Z)); PC(22:6(5Z,8E,10Z,13Z,15E,19Z)-2OH(7S, 17S)/22:5(7Z,10Z,13Z,16Z,19Z)); PC(22:6(5Z,8E,10Z,13Z,15E,19Z)-2OH(7S, 17S)/22:6(4Z,7Z,10Z,13Z,16Z,19Z)); PC(22:6(5Z,8E,10Z,13Z,15E,19Z)-2OH(7S, 17S)/24:0); PC(22:6(5Z,8E,10Z,13Z,15E,19Z)-2OH(7S, 17S)/24:1(15Z)); PC(22:6(5Z,8E,10Z,13Z,15E,19Z)-2OH(7S, 17S)/2:0); PC(22:6(5Z,8E,10Z,13Z,15E,19Z)-2OH(7S, 17S)/DiMe(11,3)); PC(22:6(5Z,8E,10Z,13Z,15E,19Z)-2OH(7S, 17S)/DiMe(11,5)); PC(22:6(5Z,8E,10Z,13Z,15E,19Z)-2OH(7S, 17S)/DiMe(13,5)); PC(22:6(5Z,8E,10Z,13Z,15E,19Z)-2OH(7S, 17S)/DiMe(9,3)); PC(22:6(5Z,8E,10Z,13Z,15E,19Z)-2OH(7S, 17S)/DiMe(9,5)); PC(22:6(5Z,8E,10Z,13Z,15E,19Z)-2OH(7S, 17S)/P-16:0); PC(22:6(5Z,8E,10Z,13Z,15E,19Z)-2OH(7S, 17S)/P-18:0); PC(22:6(5Z,8E,10Z,13Z,15E,19Z)-2OH(7S, 17S)/P-18:1(11Z)); PC(22:6(5Z,8E,10Z,13Z,15E,19Z)-2OH(7S, 17S)/P-18:1(9Z)); PC(24:0/18:1(12Z)-2OH(9,10)); PC(24:0/18:1(12Z)-O(9S,10R)); PC(24:0/18:1(9Z)-O(12,13)); PC(24:0/18:2(10E,12Z)+=O(9)); PC(24:0/18:2(9Z,11E)+=O(13)); PC(24:0/18:3(10,12,15)-OH(9)); PC(24:0/18:3(9,11,15)-OH(13)); PC(24:0/20:3(5Z,11Z,14Z)-O(8,9)); PC(24:0/20:3(5Z,8Z,11Z)-O(14R,15S)); PC(24:0/20:3(5Z,8Z,14Z)-O(11S,12R)); PC(24:0/20:3(6,8,11)-OH(5)); PC(24:0/20:3(8Z,11Z,14Z)-2OH(5,6)); PC(24:0/20:3(8Z,11Z,14Z)-O(5,6)); PC(24:0/20:4(5E,8Z,12Z,14Z)-OH(11R)); PC(24:0/20:4(5Z,7E,11Z,14Z)-OH(9)); PC(24:0/20:4(5Z,8Z,10E,14Z)-OH(12S)); PC(24:0/20:4(5Z,8Z,11Z,13E)+=O(15)); PC(24:0/20:4(5Z,8Z,11Z,13E)-OH(15S)); PC(24:0/20:4(5Z,8Z,11Z,14Z)-OH(16R)); PC(24:0/20:4(5Z,8Z,11Z,14Z)-OH(17)); PC(24:0/20:4(5Z,8Z,11Z,14Z)-OH(18R)); PC(24:0/20:4(5Z,8Z,11Z,14Z)-OH(19S)); PC(24:0/20:4(5Z,8Z,11Z,14Z)-OH(20)); PC(24:0/20:4(6E,8Z,11Z,13E)-2OH(5S,15S)); PC(24:0/20:4(6E,8Z,11Z,14Z)+=O(5)); PC(24:0/20:4(6E,8Z,11Z,14Z)-OH(5S)); PC(24:0/20:4(6Z,8E,10E,14Z)-2OH(5S,12R)); PC(24:0/20:4(7E,9E,11Z,13E)-3OH(5S,6R,15S)); PC(24:0/20:4(8Z,11Z,14Z,17Z)-2OH(5S,6R)); PC(24:0/20:5(5Z,8Z,10E,14Z,17Z)-OH(12)); PC(24:0/20:5(5Z,8Z,11Z,14Z,16E)-OH(18)); PC(24:0/20:5(5Z,8Z,11Z,14Z,16E)-OH(18R)); PC(24:0/20:5(6E,8Z,11Z,14Z,17Z)-OH(5)); PC(24:0/20:5(7Z,9Z,11E,13E,17Z)-3OH(5,6,15)); PC(24:0/22:5(4Z,7Z,10Z,13Z,19Z)-O(16,17)); PC(24:0/22:6(4Z,7Z,10Z,12E,16Z,19Z)-OH(14)); PC(24:0/22:6(4Z,7Z,10Z,13E,15E,19Z)-OH(17)); PC(24:0/22:6(4Z,7Z,11E,13Z,15E,19Z)-2OH(10S,17)); PC(24:0/22:6(4Z,8Z,10Z,13Z,16Z,19Z)-OH(7)); PC(24:0/22:6(5Z,7Z,10Z,13Z,16Z,19Z)-OH(4)); PC(24:0/22:6(5Z,8E,10Z,13Z,15E,19Z)-2OH(7S, 17S)); PC(24:0/5-iso PGF2VI); PC(24:0/6 keto-PGF1alpha); PC(24:0/LTE4); PC(24:0/PGD1); PC(24:0/PGD2); PC(24:0/PGE1); PC(24:0/PGE2); PC(24:0/PGF1alpha); PC(24:0/PGF2alpha); PC(24:0/PGJ2); PC(24:0/TXB2); PC(24:1(15Z)/18:1(12Z)-2OH(9,10)); PC(24:1(15Z)/18:1(12Z)-O(9S,10R)); PC(24:1(15Z)/18:1(9Z)-O(12,13)); PC(24:1(15Z)/18:2(10E,12Z)+=O(9)); PC(24:1(15Z)/18:2(9Z,11E)+=O(13)); PC(24:1(15Z)/18:3(10,12,15)-OH(9)); PC(24:1(15Z)/18:3(9,11,15)-OH(13)); PC(24:1(15Z)/20:3(5Z,11Z,14Z)-O(8,9)); PC(24:1(15Z)/20:3(5Z,8Z,11Z)-O(14R,15S)); PC(24:1(15Z)/20:3(5Z,8Z,14Z)-O(11S,12R)); PC(24:1(15Z)/20:3(6,8,11)-OH(5)); PC(24:1(15Z)/20:3(8Z,11Z,14Z)-2OH(5,6)); PC(24:1(15Z)/20:3(8Z,11Z,14Z)-O(5,6)); PC(24:1(15Z)/20:4(5E,8Z,12Z,14Z)-OH(11R)); PC(24:1(15Z)/20:4(5Z,7E,11Z,14Z)-OH(9)); PC(24:1(15Z)/20:4(5Z,8Z,10E,14Z)-OH(12S)); PC(24:1(15Z)/20:4(5Z,8Z,11Z,13E)+=O(15)); PC(24:1(15Z)/20:4(5Z,8Z,11Z,13E)-OH(15S)); PC(24:1(15Z)/20:4(5Z,8Z,11Z,14Z)-OH(16R)); PC(24:1(15Z)/20:4(5Z,8Z,11Z,14Z)-OH(17)); PC(24:1(15Z)/20:4(5Z,8Z,11Z,14Z)-OH(18R)); PC(24:1(15Z)/20:4(5Z,8Z,11Z,14Z)-OH(19S)); PC(24:1(15Z)/20:4(5Z,8Z,11Z,14Z)-OH(20)); PC(24:1(15Z)/20:4(6E,8Z,11Z,13E)-2OH(5S,15S)); PC(24:1(15Z)/20:4(6E,8Z,11Z,14Z)+=O(5)); PC(24:1(15Z)/20:4(6E,8Z,11Z,14Z)-OH(5S)); PC(24:1(15Z)/20:4(6Z,8E,10E,14Z)-2OH(5S,12R)); PC(24:1(15Z)/20:4(7E,9E,11Z,13E)-3OH(5S,6R,15S)); PC(24:1(15Z)/20:4(8Z,11Z,14Z,17Z)-2OH(5S,6R)); PC(24:1(15Z)/20:5(5Z,8Z,10E,14Z,17Z)-OH(12)); PC(24:1(15Z)/20:5(5Z,8Z,11Z,14Z,16E)-OH(18)); PC(24:1(15Z)/20:5(5Z,8Z,11Z,14Z,16E)-OH(18R)); PC(24:1(15Z)/20:5(6E,8Z,11Z,14Z,17Z)-OH(5)); PC(24:1(15Z)/20:5(7Z,9Z,11E,13E,17Z)-3OH(5,6,15)); PC(24:1(15Z)/22:5(4Z,7Z,10Z,13Z,19Z)-O(16,17)); PC(24:1(15Z)/22:6(4Z,7Z,10Z,12E,16Z,19Z)-OH(14)); PC(24:1(15Z)/22:6(4Z,7Z,10Z,13E,15E,19Z)-OH(17)); PC(24:1(15Z)/22:6(4Z,7Z,11E,13Z,15E,19Z)-2OH(10S,17)); PC(24:1(15Z)/22:6(4Z,8Z,10Z,13Z,16Z,19Z)-OH(7)); PC(24:1(15Z)/22:6(5Z,7Z,10Z,13Z,16Z,19Z)-OH(4)); PC(24:1(15Z)/22:6(5Z,8E,10Z,13Z,15E,19Z)-2OH(7S, 17S)); PC(24:1(15Z)/5-iso PGF2VI); PC(24:1(15Z)/6 keto-PGF1alpha); PC(24:1(15Z)/LTE4); PC(24:1(15Z)/PGD1); PC(24:1(15Z)/PGD2); PC(24:1(15Z)/PGE1); PC(24:1(15Z)/PGE2); PC(24:1(15Z)/PGF1alpha); PC(24:1(15Z)/PGF2alpha); PC(24:1(15Z)/PGJ2); PC(24:1(15Z)/TXB2); PC(2:0/18:1(12Z)-2OH(9,10)); PC(2:0/18:1(12Z)-O(9S,10R)); PC(2:0/18:1(9Z)-O(12,13)); PC(2:0/18:2(10E,12Z)+=O(9)); PC(2:0/18:2(9Z,11E)+=O(13)); PC(2:0/18:3(10,12,15)-OH(9)); PC(2:0/18:3(9,11,15)-OH(13)); PC(2:0/20:3(5Z,11Z,14Z)-O(8,9)); PC(2:0/20:3(5Z,8Z,11Z)-O(14R,15S)); PC(2:0/20:3(5Z,8Z,14Z)-O(11S,12R)); PC(2:0/20:3(6,8,11)-OH(5)); PC(2:0/20:3(8Z,11Z,14Z)-2OH(5,6)); PC(2:0/20:3(8Z,11Z,14Z)-O(5,6)); PC(2:0/20:4(5E,8Z,12Z,14Z)-OH(11R)); PC(2:0/20:4(5Z,7E,11Z,14Z)-OH(9)); PC(2:0/20:4(5Z,8Z,10E,14Z)-OH(12S)); PC(2:0/20:4(5Z,8Z,11Z,13E)+=O(15)); PC(2:0/20:4(5Z,8Z,11Z,13E)-OH(15S)); PC(2:0/20:4(5Z,8Z,11Z,14Z)-OH(16R)); PC(2:0/20:4(5Z,8Z,11Z,14Z)-OH(17)); PC(2:0/20:4(5Z,8Z,11Z,14Z)-OH(18R)); PC(2:0/20:4(5Z,8Z,11Z,14Z)-OH(19S)); PC(2:0/20:4(5Z,8Z,11Z,14Z)-OH(20)); PC(2:0/20:4(6E,8Z,11Z,13E)-2OH(5S,15S)); PC(2:0/20:4(6E,8Z,11Z,14Z)+=O(5)); PC(2:0/20:4(6E,8Z,11Z,14Z)-OH(5S)); PC(2:0/20:4(6Z,8E,10E,14Z)-2OH(5S,12R)); PC(2:0/20:4(7E,9E,11Z,13E)-3OH(5S,6R,15S)); PC(2:0/20:4(8Z,11Z,14Z,17Z)-2OH(5S,6R)); PC(2:0/20:5(5Z,8Z,10E,14Z,17Z)-OH(12)); PC(2:0/20:5(5Z,8Z,11Z,14Z,16E)-OH(18)); PC(2:0/20:5(5Z,8Z,11Z,14Z,16E)-OH(18R)); PC(2:0/20:5(6E,8Z,11Z,14Z,17Z)-OH(5)); PC(2:0/20:5(7Z,9Z,11E,13E,17Z)-3OH(5,6,15)); PC(2:0/22:5(4Z,7Z,10Z,13Z,19Z)-O(16,17)); PC(2:0/22:6(4Z,7Z,10Z,12E,16Z,19Z)-OH(14)); PC(2:0/22:6(4Z,7Z,10Z,13E,15E,19Z)-OH(17)); PC(2:0/22:6(4Z,7Z,11E,13Z,15E,19Z)-2OH(10S,17)); PC(2:0/22:6(4Z,8Z,10Z,13Z,16Z,19Z)-OH(7)); PC(2:0/22:6(5Z,7Z,10Z,13Z,16Z,19Z)-OH(4)); PC(2:0/22:6(5Z,8E,10Z,13Z,15E,19Z)-2OH(7S, 17S)); PC(2:0/5-iso PGF2VI); PC(2:0/6 keto-PGF1alpha); PC(2:0/LTE4); PC(2:0/PGD1); PC(2:0/PGD2); PC(2:0/PGE1); PC(2:0/PGE2); PC(2:0/PGF1alpha); PC(2:0/PGF2alpha); PC(2:0/PGJ2); PC(2:0/TXB2); PC(5-iso PGF2VI/14:0); PC(5-iso PGF2VI/14:1(9Z)); PC(5-iso PGF2VI/15:0); PC(5-iso PGF2VI/16:0); PC(5-iso PGF2VI/16:1(9Z)); PC(5-iso PGF2VI/17:0); PC(5-iso PGF2VI/18:0); PC(5-iso PGF2VI/18:1(11Z)); PC(5-iso PGF2VI/18:1(9Z)); PC(5-iso PGF2VI/18:2(9Z,12Z)); PC(5-iso PGF2VI/18:3(6Z,9Z,12Z)); PC(5-iso PGF2VI/18:3(9Z,12Z,15Z)); PC(5-iso PGF2VI/18:4(6Z,9Z,12Z,15Z)); PC(5-iso PGF2VI/20:0); PC(5-iso PGF2VI/20:1(11Z)); PC(5-iso PGF2VI/20:2(11Z,14Z)); PC(5-iso PGF2VI/20:3(5Z,8Z,11Z)); PC(5-iso PGF2VI/20:3(8Z,11Z,14Z)); PC(5-iso PGF2VI/20:4(5Z,8Z,11Z,14Z)); PC(5-iso PGF2VI/20:4(8Z,11Z,14Z,17Z)); PC(5-iso PGF2VI/20:5(5Z,8Z,11Z,14Z,17Z)); PC(5-iso PGF2VI/22:0); PC(5-iso PGF2VI/22:1(13Z)); PC(5-iso PGF2VI/22:2(13Z,16Z)); PC(5-iso PGF2VI/22:3(10Z,13Z,16Z)); PC(5-iso PGF2VI/22:4(7Z,10Z,13Z,16Z)); PC(5-iso PGF2VI/22:5(4Z,7Z,10Z,13Z,16Z)); PC(5-iso PGF2VI/22:5(7Z,10Z,13Z,16Z,19Z)); PC(5-iso PGF2VI/22:6(4Z,7Z,10Z,13Z,16Z,19Z)); PC(5-iso PGF2VI/24:0); PC(5-iso PGF2VI/24:1(15Z)); PC(5-iso PGF2VI/2:0); PC(5-iso PGF2VI/DiMe(11,3)); PC(5-iso PGF2VI/DiMe(11,5)); PC(5-iso PGF2VI/DiMe(13,5)); PC(5-iso PGF2VI/DiMe(9,3)); PC(5-iso PGF2VI/DiMe(9,5)); PC(5-iso PGF2VI/P-16:0); PC(5-iso PGF2VI/P-18:0); PC(5-iso PGF2VI/P-18:1(11Z)); PC(5-iso PGF2VI/P-18:1(9Z)); PC(6 keto-PGF1alpha/14:0); PC(6 keto-PGF1alpha/14:1(9Z)); PC(6 keto-PGF1alpha/15:0); PC(6 keto-PGF1alpha/16:0); PC(6 keto-PGF1alpha/16:1(9Z)); PC(6 keto-PGF1alpha/17:0); PC(6 keto-PGF1alpha/18:0); PC(6 keto-PGF1alpha/18:1(11Z)); PC(6 keto-PGF1alpha/18:1(9Z)); PC(6 keto-PGF1alpha/18:2(9Z,12Z)); PC(6 keto-PGF1alpha/18:3(6Z,9Z,12Z)); PC(6 keto-PGF1alpha/18:3(9Z,12Z,15Z)); PC(6 keto-PGF1alpha/18:4(6Z,9Z,12Z,15Z)); PC(6 keto-PGF1alpha/20:0); PC(6 keto-PGF1alpha/20:1(11Z)); PC(6 keto-PGF1alpha/20:2(11Z,14Z)); PC(6 keto-PGF1alpha/20:3(5Z,8Z,11Z)); PC(6 keto-PGF1alpha/20:3(8Z,11Z,14Z)); PC(6 keto-PGF1alpha/20:4(5Z,8Z,11Z,14Z)); PC(6 keto-PGF1alpha/20:4(8Z,11Z,14Z,17Z)); PC(6 keto-PGF1alpha/20:5(5Z,8Z,11Z,14Z,17Z)); PC(6 keto-PGF1alpha/22:0); PC(6 keto-PGF1alpha/22:1(13Z)); PC(6 keto-PGF1alpha/22:2(13Z,16Z)); PC(6 keto-PGF1alpha/22:3(10Z,13Z,16Z)); PC(6 keto-PGF1alpha/22:4(7Z,10Z,13Z,16Z)); PC(6 keto-PGF1alpha/22:5(4Z,7Z,10Z,13Z,16Z)); PC(6 keto-PGF1alpha/22:5(7Z,10Z,13Z,16Z,19Z)); PC(6 keto-PGF1alpha/22:6(4Z,7Z,10Z,13Z,16Z,19Z)); PC(6 keto-PGF1alpha/24:0); PC(6 keto-PGF1alpha/24:1(15Z)); PC(6 keto-PGF1alpha/2:0); PC(6 keto-PGF1alpha/DiMe(11,3)); PC(6 keto-PGF1alpha/DiMe(11,5)); PC(6 keto-PGF1alpha/DiMe(13,5)); PC(6 keto-PGF1alpha/DiMe(9,3)); PC(6 keto-PGF1alpha/DiMe(9,5)); PC(6 keto-PGF1alpha/P-16:0); PC(6 keto-PGF1alpha/P-18:0); PC(6 keto-PGF1alpha/P-18:1(11Z)); PC(6 keto-PGF1alpha/P-18:1(9Z)); PC(6:2(3E,5E)/14:2(11E,13E)); PC(DiMe(11,3)/18:1(12Z)-2OH(9,10)); PC(DiMe(11,3)/18:1(12Z)-O(9S,10R)); PC(DiMe(11,3)/18:1(9Z)-O(12,13)); PC(DiMe(11,3)/18:2(10E,12Z)+=O(9)); PC(DiMe(11,3)/18:2(9Z,11E)+=O(13)); PC(DiMe(11,3)/18:3(10,12,15)-OH(9)); PC(DiMe(11,3)/18:3(9,11,15)-OH(13)); PC(DiMe(11,3)/20:3(5Z,11Z,14Z)-O(8,9)); PC(DiMe(11,3)/20:3(5Z,8Z,11Z)-O(14R,15S)); PC(DiMe(11,3)/20:3(5Z,8Z,14Z)-O(11S,12R)); PC(DiMe(11,3)/20:3(6,8,11)-OH(5)); PC(DiMe(11,3)/20:3(8Z,11Z,14Z)-2OH(5,6)); PC(DiMe(11,3)/20:3(8Z,11Z,14Z)-O(5,6)); PC(DiMe(11,3)/20:4(5E,8Z,12Z,14Z)-OH(11R)); PC(DiMe(11,3)/20:4(5Z,7E,11Z,14Z)-OH(9)); PC(DiMe(11,3)/20:4(5Z,8Z,10E,14Z)-OH(12S)); PC(DiMe(11,3)/20:4(5Z,8Z,11Z,13E)+=O(15)); PC(DiMe(11,3)/20:4(5Z,8Z,11Z,13E)-OH(15S)); PC(DiMe(11,3)/20:4(5Z,8Z,11Z,14Z)-OH(16R)); PC(DiMe(11,3)/20:4(5Z,8Z,11Z,14Z)-OH(17)); PC(DiMe(11,3)/20:4(5Z,8Z,11Z,14Z)-OH(18R)); PC(DiMe(11,3)/20:4(5Z,8Z,11Z,14Z)-OH(19S)); PC(DiMe(11,3)/20:4(5Z,8Z,11Z,14Z)-OH(20)); PC(DiMe(11,3)/20:4(6E,8Z,11Z,13E)-2OH(5S,15S)); PC(DiMe(11,3)/20:4(6E,8Z,11Z,14Z)+=O(5)); PC(DiMe(11,3)/20:4(6E,8Z,11Z,14Z)-OH(5S)); PC(DiMe(11,3)/20:4(6Z,8E,10E,14Z)-2OH(5S,12R)); PC(DiMe(11,3)/20:4(7E,9E,11Z,13E)-3OH(5S,6R,15S)); PC(DiMe(11,3)/20:4(8Z,11Z,14Z,17Z)-2OH(5S,6R)); PC(DiMe(11,3)/20:5(5Z,8Z,10E,14Z,17Z)-OH(12)); PC(DiMe(11,3)/20:5(5Z,8Z,11Z,14Z,16E)-OH(18)); PC(DiMe(11,3)/20:5(5Z,8Z,11Z,14Z,16E)-OH(18R)); PC(DiMe(11,3)/20:5(6E,8Z,11Z,14Z,17Z)-OH(5)); PC(DiMe(11,3)/20:5(7Z,9Z,11E,13E,17Z)-3OH(5,6,15)); PC(DiMe(11,3)/22:5(4Z,7Z,10Z,13Z,19Z)-O(16,17)); PC(DiMe(11,3)/22:6(4Z,7Z,10Z,12E,16Z,19Z)-OH(14)); PC(DiMe(11,3)/22:6(4Z,7Z,10Z,13E,15E,19Z)-OH(17)); PC(DiMe(11,3)/22:6(4Z,7Z,11E,13Z,15E,19Z)-2OH(10S,17)); PC(DiMe(11,3)/22:6(4Z,8Z,10Z,13Z,16Z,19Z)-OH(7)); PC(DiMe(11,3)/22:6(5Z,7Z,10Z,13Z,16Z,19Z)-OH(4)); PC(DiMe(11,3)/22:6(5Z,8E,10Z,13Z,15E,19Z)-2OH(7S, 17S)); PC(DiMe(11,3)/5-iso PGF2VI); PC(DiMe(11,3)/6 keto-PGF1alpha); PC(DiMe(11,3)/DiMe(11,3)); PC(DiMe(11,3)/DiMe(11,5)); PC(DiMe(11,3)/DiMe(13,5)); PC(DiMe(11,3)/DiMe(9,3)); PC(DiMe(11,3)/DiMe(9,5)); PC(DiMe(11,3)/LTE4); PC(DiMe(11,3)/MonoMe(11,3)); PC(DiMe(11,3)/MonoMe(11,5)); PC(DiMe(11,3)/MonoMe(13,5)); PC(DiMe(11,3)/MonoMe(9,5)); PC(DiMe(11,3)/PGD1); PC(DiMe(11,3)/PGD2); PC(DiMe(11,3)/PGE1); PC(DiMe(11,3)/PGE2); PC(DiMe(11,3)/PGF1alpha); PC(DiMe(11,3)/PGF2alpha); PC(DiMe(11,3)/PGJ2); PC(DiMe(11,3)/TXB2); PC(DiMe(11,5)/18:1(12Z)-2OH(9,10)); PC(DiMe(11,5)/18:1(12Z)-O(9S,10R)); PC(DiMe(11,5)/18:1(9Z)-O(12,13)); PC(DiMe(11,5)/18:2(10E,12Z)+=O(9)); PC(DiMe(11,5)/18:2(9Z,11E)+=O(13)); PC(DiMe(11,5)/18:3(10,12,15)-OH(9)); PC(DiMe(11,5)/18:3(9,11,15)-OH(13)); PC(DiMe(11,5)/20:3(5Z,11Z,14Z)-O(8,9)); PC(DiMe(11,5)/20:3(5Z,8Z,11Z)-O(14R,15S)); PC(DiMe(11,5)/20:3(5Z,8Z,14Z)-O(11S,12R)); PC(DiMe(11,5)/20:3(6,8,11)-OH(5)); PC(DiMe(11,5)/20:3(8Z,11Z,14Z)-2OH(5,6)); PC(DiMe(11,5)/20:3(8Z,11Z,14Z)-O(5,6)); PC(DiMe(11,5)/20:4(5E,8Z,12Z,14Z)-OH(11R)); PC(DiMe(11,5)/20:4(5Z,7E,11Z,14Z)-OH(9)); PC(DiMe(11,5)/20:4(5Z,8Z,10E,14Z)-OH(12S)); PC(DiMe(11,5)/20:4(5Z,8Z,11Z,13E)+=O(15)); PC(DiMe(11,5)/20:4(5Z,8Z,11Z,13E)-OH(15S)); PC(DiMe(11,5)/20:4(5Z,8Z,11Z,14Z)-OH(16R)); PC(DiMe(11,5)/20:4(5Z,8Z,11Z,14Z)-OH(17)); PC(DiMe(11,5)/20:4(5Z,8Z,11Z,14Z)-OH(18R)); PC(DiMe(11,5)/20:4(5Z,8Z,11Z,14Z)-OH(19S)); PC(DiMe(11,5)/20:4(5Z,8Z,11Z,14Z)-OH(20)); PC(DiMe(11,5)/20:4(6E,8Z,11Z,13E)-2OH(5S,15S)); PC(DiMe(11,5)/20:4(6E,8Z,11Z,14Z)+=O(5)); PC(DiMe(11,5)/20:4(6E,8Z,11Z,14Z)-OH(5S)); PC(DiMe(11,5)/20:4(6Z,8E,10E,14Z)-2OH(5S,12R)); PC(DiMe(11,5)/20:4(7E,9E,11Z,13E)-3OH(5S,6R,15S)); PC(DiMe(11,5)/20:4(8Z,11Z,14Z,17Z)-2OH(5S,6R)); PC(DiMe(11,5)/20:5(5Z,8Z,10E,14Z,17Z)-OH(12)); PC(DiMe(11,5)/20:5(5Z,8Z,11Z,14Z,16E)-OH(18)); PC(DiMe(11,5)/20:5(5Z,8Z,11Z,14Z,16E)-OH(18R)); PC(DiMe(11,5)/20:5(6E,8Z,11Z,14Z,17Z)-OH(5)); PC(DiMe(11,5)/20:5(7Z,9Z,11E,13E,17Z)-3OH(5,6,15)); PC(DiMe(11,5)/22:5(4Z,7Z,10Z,13Z,19Z)-O(16,17)); PC(DiMe(11,5)/22:6(4Z,7Z,10Z,12E,16Z,19Z)-OH(14)); PC(DiMe(11,5)/22:6(4Z,7Z,10Z,13E,15E,19Z)-OH(17)); PC(DiMe(11,5)/22:6(4Z,7Z,11E,13Z,15E,19Z)-2OH(10S,17)); PC(DiMe(11,5)/22:6(4Z,8Z,10Z,13Z,16Z,19Z)-OH(7)); PC(DiMe(11,5)/22:6(5Z,7Z,10Z,13Z,16Z,19Z)-OH(4)); PC(DiMe(11,5)/22:6(5Z,8E,10Z,13Z,15E,19Z)-2OH(7S, 17S)); PC(DiMe(11,5)/5-iso PGF2VI); PC(DiMe(11,5)/6 keto-PGF1alpha); PC(DiMe(11,5)/DiMe(11,3)); PC(DiMe(11,5)/DiMe(11,5)); PC(DiMe(11,5)/DiMe(13,5)); PC(DiMe(11,5)/DiMe(9,3)); PC(DiMe(11,5)/DiMe(9,5)); PC(DiMe(11,5)/LTE4); PC(DiMe(11,5)/MonoMe(11,3)); PC(DiMe(11,5)/MonoMe(11,5)); PC(DiMe(11,5)/MonoMe(13,5)); PC(DiMe(11,5)/MonoMe(9,5)); PC(DiMe(11,5)/PGD1); PC(DiMe(11,5)/PGD2); PC(DiMe(11,5)/PGE1); PC(DiMe(11,5)/PGE2); PC(DiMe(11,5)/PGF1alpha); PC(DiMe(11,5)/PGF2alpha); PC(DiMe(11,5)/PGJ2); PC(DiMe(11,5)/TXB2); PC(DiMe(13,5)/18:1(12Z)-2OH(9,10)); PC(DiMe(13,5)/18:1(12Z)-O(9S,10R)); PC(DiMe(13,5)/18:1(9Z)-O(12,13)); PC(DiMe(13,5)/18:2(10E,12Z)+=O(9)); PC(DiMe(13,5)/18:2(9Z,11E)+=O(13)); PC(DiMe(13,5)/18:3(10,12,15)-OH(9))